v4.1.2 (JBiaggi/GECKO): Fatty acid degradation (part 1 of 3)
Organism: Yarrowia lipolytica
233 reactions and 25 genes.

1. acetyl-CoA C-acyltransferase (palmitoyl-CoA), EC 2.3.1.16
   0.808164 prot_Q05493 [cytoplasm] + 3-oxooctadecanoyl-CoA [peroxisome] + CoA [peroxisome] -> acetyl-CoA [peroxisome] + palmitoyl-CoA [peroxisome]
   Genes: YALI0E18568g
   Note: Reaction included due to orthology and bidirectional BLAST with S. cerevisiae gene, added by getModelFromHomology

2. acyl-CoA oxidase (hexadecanoyl-CoA), EC 1.3.3.6
   0.277813 prot_O74936 [cytoplasm] + oxygen [peroxisome] + palmitoyl-CoA [peroxisome] -> hexadec-2-enoyl-CoA [peroxisome] + hydrogen peroxide [peroxisome]
   Genes: YALI0D24750g

3. fatty-acid--CoA ligase (hexadecanoate) (reversible), EC 6.2.1.3
   27.7119 prot_Q6C5Q8 [cytoplasm] + AMP [peroxisome] + diphosphate [peroxisome] + palmitoyl-CoA [peroxisome] -> ATP [peroxisome] + CoA [peroxisome] + palmitate [peroxisome]
   Genes: YALI0E16016g
   Note: Reaction included due to orthology with S. cerevisiae gene

4. fatty-acid--CoA ligase (hexadecanoate), EC 6.2.1.3
   30.8612 prot_Q6C5Q8 [cytoplasm] + ATP [peroxisome] + CoA [peroxisome] + palmitate [peroxisome] -> AMP [peroxisome] + diphosphate [peroxisome] + palmitoyl-CoA [peroxisome]
   Genes: YALI0E16016g
   Note: Reaction included due to orthology with S. cerevisiae gene

5. acetyl-CoA C-acyltransferase (tetracosanoyl-CoA), EC 2.3.1.16
   0.808164 prot_Q05493 [cytoplasm] + 3-oxohexacosanoyl-CoA [peroxisome] + CoA [peroxisome] -> acetyl-CoA [peroxisome] + tetracosanoyl-CoA [peroxisome]
   Genes: YALI0E18568g
   Note: Reaction included due to orthology and bidirectional BLAST with S. cerevisiae gene, added by getModelFromHomology

6. acyl-CoA oxidase (tetracosanoyl-CoA), EC 1.3.3.6
   2.49909 prot_O74934 [cytoplasm] + oxygen [peroxisome] + tetracosanoyl-CoA [peroxisome] -> hydrogen peroxide [peroxisome] + trans-tetracos-2-enoyl-CoA [peroxisome]
   Genes: YALI0E32835g
   Evidence: PMID 12697341
   Note: POX2, POX4, POX5

7. acyl-CoA oxidase (tetracosanoyl-CoA), EC 1.3.3.6
   2.50977 prot_Q6C6T0 [cytoplasm] + oxygen [peroxisome] + tetracosanoyl-CoA [peroxisome] -> hydrogen peroxide [peroxisome] + trans-tetracos-2-enoyl-CoA [peroxisome]
   Genes: YALI0E06567g
   Evidence: PMID 12697341
   Note: POX2, POX4, POX5

8. acyl-CoA oxidase (tetracosanoyl-CoA), EC 1.3.3.6
   2.52264 prot_O74936 [cytoplasm] + oxygen [peroxisome] + tetracosanoyl-CoA [peroxisome] -> hydrogen peroxide [peroxisome] + trans-tetracos-2-enoyl-CoA [peroxisome]
   Genes: YALI0D24750g
   Evidence: PMID 12697341
   Note: POX2, POX4, POX5

9. acyl-CoA oxidase (tetracosanoyl-CoA), EC 1.3.3.6
   2.53363 prot_F2Z630 [cytoplasm] + oxygen [peroxisome] + tetracosanoyl-CoA [peroxisome] -> hydrogen peroxide [peroxisome] + trans-tetracos-2-enoyl-CoA [peroxisome]
   Genes: YALI0C23859g
   Evidence: PMID 12697341
   Note: POX2, POX4, POX5

10. acyl-CoA oxidase (tetracosanoyl-CoA), EC 1.3.3.6
   2.56409 prot_F2Z627 [cytoplasm] + oxygen [peroxisome] + tetracosanoyl-CoA [peroxisome] -> hydrogen peroxide [peroxisome] + trans-tetracos-2-enoyl-CoA [peroxisome]
   Genes: YALI0E27654g
   Evidence: PMID 12697341
   Note: POX2, POX4, POX5

11. acyl-CoA oxidase (tetracosanoyl-CoA), EC 1.3.3.6
   2.54466 prot_O74935 [cytoplasm] + oxygen [peroxisome] + tetracosanoyl-CoA [peroxisome] -> hydrogen peroxide [peroxisome] + trans-tetracos-2-enoyl-CoA [peroxisome]
   Genes: YALI0F10857g
   Evidence: PMID 12697341
   Note: POX2, POX4, POX5

12. acetyl-CoA C-acyltransferase (myristoyl-CoA), EC 2.3.1.16
   0.808164 prot_Q05493 [cytoplasm] + 3-oxopalmitoyl-CoA [peroxisome] + CoA [peroxisome] -> acetyl-CoA [peroxisome] + myristoyl-CoA [peroxisome]
   Genes: YALI0E18568g
   Note: Reaction included due to orthology and bidirectional BLAST with S. cerevisiae gene, added by getModelFromHomology

13. acyl-CoA oxidase (tetradecanoyl-CoA), EC 1.3.3.6
   2.52264 prot_O74936 [cytoplasm] + myristoyl-CoA [peroxisome] + oxygen [peroxisome] -> hydrogen peroxide [peroxisome] + trans-tetradec-2-enoyl-CoA [peroxisome]
   Genes: YALI0D24750g

14. fatty-acid--CoA ligase (tetradecanoate) (reversible), EC 6.2.1.3
   27.5638 prot_Q6C5Q8 [cytoplasm] + AMP [peroxisome] + diphosphate [peroxisome] + myristoyl-CoA [peroxisome] -> ATP [peroxisome] + CoA [peroxisome] + myristate [peroxisome]
   Genes: YALI0E16016g
   Note: Reaction included due to orthology with S. cerevisiae gene

15. fatty-acid--CoA ligase (tetradecanoate), EC 6.2.1.3
   31.7443 prot_Q6C5Q8 [cytoplasm] + ATP [peroxisome] + CoA [peroxisome] + myristate [peroxisome] -> AMP [peroxisome] + diphosphate [peroxisome] + myristoyl-CoA [peroxisome]
   Genes: YALI0E16016g
   Note: Reaction included due to orthology with S. cerevisiae gene

16. acetyl-CoA C-acetyltransferase, EC 2.3.1.9
   2.24761e-06 prot_Q6CFB6 + 2 acetyl-CoA -> acetoacetyl-CoA + CoA  (cytoplasm)
   Genes: YALI0B08536g

17. acetyl-CoA C-acetyltransferase, EC 2.3.1.9
   2.29761e-06 prot_Q6L8K7 + 2 acetyl-CoA -> acetoacetyl-CoA + CoA  (cytoplasm)
   Genes: YALI0E11099g

18. acetyl-CoA C-acetyltransferase, EC 2.3.1.9
   2.24761e-06 prot_Q6CFB6 [cytoplasm] + 2 acetyl-CoA [mitochondrion] -> acetoacetyl-CoA [mitochondrion] + CoA [mitochondrion]
   Genes: YALI0B08536g

19. acetyl-CoA C-acetyltransferase, EC 2.3.1.9
   2.29761e-06 prot_Q6L8K7 [cytoplasm] + 2 acetyl-CoA [mitochondrion] -> acetoacetyl-CoA [mitochondrion] + CoA [mitochondrion]
   Genes: YALI0E11099g

20. acetyl-CoA C-acyltransferase (lauroyl-CoA), EC 2.3.1.16
   0.808164 prot_Q05493 [cytoplasm] + 3-oxotetradecanoyl-CoA [peroxisome] + CoA [peroxisome] -> acetyl-CoA [peroxisome] + lauroyl-CoA [peroxisome]
   Genes: YALI0E18568g
   Note: Reaction included due to orthology and bidirectional BLAST with S. cerevisiae gene, added by getModelFromHomology

21. acyl-CoA oxidase (dodecanoyl-CoA), EC 1.3.3.6
   2.52264 prot_O74936 [cytoplasm] + lauroyl-CoA [peroxisome] + oxygen [peroxisome] -> hydrogen peroxide [peroxisome] + trans-dodec-2-enoyl-CoA [peroxisome]
   Genes: YALI0D24750g

22. fatty-acid--CoA ligase (dodecanoate) (reversible), EC 6.2.1.3
   27.4004 prot_Q6C5Q8 [cytoplasm] + AMP [peroxisome] + diphosphate [peroxisome] + lauroyl-CoA [peroxisome] -> ATP [peroxisome] + CoA [peroxisome] + laurate [peroxisome]
   Genes: YALI0E16016g
   Note: Reaction included due to orthology with S. cerevisiae gene

23. fatty-acid--CoA ligase (dodecanoate), EC 6.2.1.3
   29.1961 prot_Q6C5Q8 [cytoplasm] + ATP [peroxisome] + CoA [peroxisome] + laurate [peroxisome] -> AMP [peroxisome] + diphosphate [peroxisome] + lauroyl-CoA [peroxisome]
   Genes: YALI0E16016g
   Note: Reaction included due to orthology with S. cerevisiae gene

24. acetyl-CoA C-acyltransferase (octanoyl-CoA), EC 2.3.1.16
   0.808164 prot_Q05493 [cytoplasm] + 3-oxodecanoyl-CoA [peroxisome] + CoA [peroxisome] -> acetyl-CoA [peroxisome] + octanoyl-CoA [peroxisome]
   Genes: YALI0E18568g
   Note: Reaction included due to orthology and bidirectional BLAST with S. cerevisiae gene, added by getModelFromHomology

25. fatty-acid--CoA ligase (octanoate) (reversible), EC 6.2.1.3
   27.0233 prot_Q6C5Q8 [cytoplasm] + AMP [peroxisome] + diphosphate [peroxisome] + octanoyl-CoA [peroxisome] -> ATP [peroxisome] + CoA [peroxisome] + octanoate [peroxisome]
   Genes: YALI0E16016g
   Note: Reaction included due to orthology with S. cerevisiae gene

26. fatty-acid--CoA ligase (octanoate), EC 6.2.1.3
   29.495 prot_Q6C5Q8 [cytoplasm] + ATP [peroxisome] + CoA [peroxisome] + octanoate [peroxisome] -> AMP [peroxisome] + diphosphate [peroxisome] + octanoyl-CoA [peroxisome]
   Genes: YALI0E16016g
   Note: Reaction included due to orthology with S. cerevisiae gene

27. acyl-CoA oxidase (octanoyl-CoA), EC 1.3.3.6
   6.2448 prot_O74936 [cytoplasm] + octanoyl-CoA [peroxisome] + oxygen [peroxisome] -> hydrogen peroxide [peroxisome] + trans-oct-2-enoyl-CoA [peroxisome]
   Genes: YALI0D24750g
   Evidence: PMID 12697341
   Note: POX3, POX4, POX5

28. acyl-CoA oxidase (octanoyl-CoA), EC 1.3.3.6
   octanoyl-CoA + oxygen -> hydrogen peroxide + trans-oct-2-enoyl-CoA  (peroxisome)
   Genes: YALI0D27654g
   Evidence: PMID 12697341
   Note: POX3, POX4, POX5

29. acyl-CoA oxidase (octanoyl-CoA), EC 1.3.3.6
   6.27201 prot_F2Z630 [cytoplasm] + octanoyl-CoA [peroxisome] + oxygen [peroxisome] -> hydrogen peroxide [peroxisome] + trans-oct-2-enoyl-CoA [peroxisome]
   Genes: YALI0C23859g
   Evidence: PMID 12697341
   Note: POX3, POX4, POX5

30. acetyl-CoA C-acyltransferase (decanoyl-CoA), EC 2.3.1.16
   0.808164 prot_Q05493 [cytoplasm] + 3-oxolauroyl-CoA [peroxisome] + CoA [peroxisome] -> acetyl-CoA [peroxisome] + decanoyl-CoA [peroxisome]
   Genes: YALI0E18568g
   Note: Reaction included due to orthology and bidirectional BLAST with S. cerevisiae gene, added by getModelFromHomology

31. acyl-CoA oxidase (decanoyl-CoA), EC 1.3.3.6
   14.163 prot_O74936 [cytoplasm] + decanoyl-CoA [peroxisome] + oxygen [peroxisome] -> hydrogen peroxide [peroxisome] + trans-dec-2-enoyl-CoA [peroxisome]
   Genes: YALI0D24750g

32. fatty-acid--CoA ligase (decanoate) (reversible), EC 6.2.1.3
   27.2222 prot_Q6C5Q8 [cytoplasm] + AMP [peroxisome] + decanoyl-CoA [peroxisome] + diphosphate [peroxisome] -> ATP [peroxisome] + CoA [peroxisome] + decanoate [peroxisome]
   Genes: YALI0E16016g
   Note: Reaction included due to orthology with S. cerevisiae gene

33. fatty-acid--CoA ligase (decanoate), EC 6.2.1.3
   29.5421 prot_Q6C5Q8 [cytoplasm] + ATP [peroxisome] + CoA [peroxisome] + decanoate [peroxisome] -> AMP [peroxisome] + decanoyl-CoA [peroxisome] + diphosphate [peroxisome]
   Genes: YALI0E16016g
   Note: Reaction included due to orthology with S. cerevisiae gene

34. acyl-CoA oxidase (hexacosanoyl-CoA), EC 1.3.3.6
   2.52264 prot_O74936 [cytoplasm] + hexacosanoyl-CoA [peroxisome] + oxygen [peroxisome] -> hydrogen peroxide [peroxisome] + trans-hexacos-2-enoyl-CoA [peroxisome]
   Genes: YALI0D24750g

35. mitochondrial alcohol dehydrogenase, EC 1.1.1.1
   0.00293571 prot_Q6CGX5 [cytoplasm] + acetaldehyde [mitochondrion] + H+ [mitochondrion] + NADH [mitochondrion] -> ethanol [mitochondrion] + NAD [mitochondrion]
   Genes: YALI0A15147g
   Evidence: PMID 12499363
   Note: Reaction included due to orthology with S. cerevisiae gene, added by getModelFromHomology

36. mitochondrial alcohol dehydrogenase, EC 1.1.1.1
   0.00294087 prot_Q6CGT5 [cytoplasm] + acetaldehyde [mitochondrion] + H+ [mitochondrion] + NADH [mitochondrion] -> ethanol [mitochondrion] + NAD [mitochondrion]
   Genes: YALI0A16379g
   Evidence: PMID 12499363
   Note: Reaction included due to orthology with S. cerevisiae gene, added by getModelFromHomology

37. mitochondrial alcohol dehydrogenase, EC 1.1.1.1
   0.00294667 prot_Q6C7T0 [cytoplasm] + acetaldehyde [mitochondrion] + H+ [mitochondrion] + NADH [mitochondrion] -> ethanol [mitochondrion] + NAD [mitochondrion]
   Genes: YALI0D25630g
   Evidence: PMID 12499363
   Note: Reaction included due to orthology with S. cerevisiae gene, added by getModelFromHomology

38. mitochondrial alcohol dehydrogenase, EC 1.1.1.1
   0.00298048 prot_Q6C6P0 [cytoplasm] + acetaldehyde [mitochondrion] + H+ [mitochondrion] + NADH [mitochondrion] -> ethanol [mitochondrion] + NAD [mitochondrion]
   Genes: YALI0E07766g
   Evidence: PMID 12499363
   Note: Reaction included due to orthology with S. cerevisiae gene, added by getModelFromHomology

39. mitochondrial alcohol dehydrogenase, EC 1.1.1.1
   0.00296151 prot_F2Z678 [cytoplasm] + acetaldehyde [mitochondrion] + H+ [mitochondrion] + NADH [mitochondrion] -> ethanol [mitochondrion] + NAD [mitochondrion]
   Genes: YALI0E17787g
   Evidence: PMID 12499363
   Note: Reaction included due to orthology with S. cerevisiae gene, added by getModelFromHomology

40. aldehyde dehydrogenase (2-methylbutanol, NAD), EC 1.1.1.-, 1.1.1.1, 1.1.1.284
   0.00624241 prot_Q6CGX5 + 2-methylbutanal + H+ + NADH -> 2-methylbutanol + NAD  (cytoplasm)
   Genes: YALI0A15147g
   Evidence: PMID 12702265
   Note: Reaction included due to orthology with S. cerevisiae gene, added by getModelFromHomology

41. aldehyde dehydrogenase (2-methylbutanol, NAD), EC 1.1.1.-, 1.1.1.1, 1.1.1.284
   0.00625338 prot_Q6CGT5 + 2-methylbutanal + H+ + NADH -> 2-methylbutanol + NAD  (cytoplasm)
   Genes: YALI0A16379g
   Evidence: PMID 12702265
   Note: Reaction included due to orthology with S. cerevisiae gene, added by getModelFromHomology

42. aldehyde dehydrogenase (2-methylbutanol, NAD), EC 1.1.1.-, 1.1.1.1, 1.1.1.284
   0.00626569 prot_Q6C7T0 + 2-methylbutanal + H+ + NADH -> 2-methylbutanol + NAD  (cytoplasm)
   Genes: YALI0D25630g
   Evidence: PMID 12702265
   Note: Reaction included due to orthology with S. cerevisiae gene, added by getModelFromHomology

43. aldehyde dehydrogenase (2-methylbutanol, NAD), EC 1.1.1.-, 1.1.1.1, 1.1.1.284
   0.00633759 prot_Q6C6P0 + 2-methylbutanal + H+ + NADH -> 2-methylbutanol + NAD  (cytoplasm)
   Genes: YALI0E07766g
   Evidence: PMID 12702265
   Note: Reaction included due to orthology with S. cerevisiae gene, added by getModelFromHomology

44. aldehyde dehydrogenase (2-methylbutanol, NAD), EC 1.1.1.-, 1.1.1.1, 1.1.1.284
   0.00629725 prot_F2Z678 + 2-methylbutanal + H+ + NADH -> 2-methylbutanol + NAD  (cytoplasm)
   Genes: YALI0E17787g
   Evidence: PMID 12702265
   Note: Reaction included due to orthology with S. cerevisiae gene, added by getModelFromHomology

45. aldehyde dehydrogenase (2-methylbutanol, NAD), EC 1.1.1.-, 1.1.1.1, 1.1.1.284
   0.32533 prot_Q6C297 + 2-methylbutanal + H+ + NADH -> 2-methylbutanol + NAD  (cytoplasm)
   Genes: YALI0F09603g
   Evidence: PMID 12702265
   Note: Reaction included due to orthology with S. cerevisiae gene, added by getModelFromHomology

46. aldehyde dehydrogenase (2-methylbutanol, NAD), EC 1.1.1.1
   0.00624241 prot_Q6CGX5 [cytoplasm] + 2-methylbutanal [mitochondrion] + H+ [mitochondrion] + NADH [mitochondrion] -> 2-methylbutanol [mitochondrion] + NAD [mitochondrion]
   Genes: YALI0A15147g
   Evidence: PMID 12499363
   Note: Reaction included due to orthology with S. cerevisiae gene, added by getModelFromHomology

47. aldehyde dehydrogenase (2-methylbutanol, NAD), EC 1.1.1.1
   0.00625338 prot_Q6CGT5 [cytoplasm] + 2-methylbutanal [mitochondrion] + H+ [mitochondrion] + NADH [mitochondrion] -> 2-methylbutanol [mitochondrion] + NAD [mitochondrion]
   Genes: YALI0A16379g
   Evidence: PMID 12499363
   Note: Reaction included due to orthology with S. cerevisiae gene, added by getModelFromHomology

48. aldehyde dehydrogenase (2-methylbutanol, NAD), EC 1.1.1.1
   0.00626569 prot_Q6C7T0 [cytoplasm] + 2-methylbutanal [mitochondrion] + H+ [mitochondrion] + NADH [mitochondrion] -> 2-methylbutanol [mitochondrion] + NAD [mitochondrion]
   Genes: YALI0D25630g
   Evidence: PMID 12499363
   Note: Reaction included due to orthology with S. cerevisiae gene, added by getModelFromHomology

49. aldehyde dehydrogenase (2-methylbutanol, NAD), EC 1.1.1.1
   0.00633759 prot_Q6C6P0 [cytoplasm] + 2-methylbutanal [mitochondrion] + H+ [mitochondrion] + NADH [mitochondrion] -> 2-methylbutanol [mitochondrion] + NAD [mitochondrion]
   Genes: YALI0E07766g
   Evidence: PMID 12499363
   Note: Reaction included due to orthology with S. cerevisiae gene, added by getModelFromHomology

50. aldehyde dehydrogenase (2-methylbutanol, NAD), EC 1.1.1.1
   0.00629725 prot_F2Z678 [cytoplasm] + 2-methylbutanal [mitochondrion] + H+ [mitochondrion] + NADH [mitochondrion] -> 2-methylbutanol [mitochondrion] + NAD [mitochondrion]
   Genes: YALI0E17787g
   Evidence: PMID 12499363
   Note: Reaction included due to orthology with S. cerevisiae gene, added by getModelFromHomology

51. aldehyde dehydrogenase (2-phenylethanol, NAD), EC 1.1.1.-, 1.1.1.1, 1.1.1.284
   0.00624241 prot_Q6CGX5 + H+ + NADH + phenylacetaldehyde -> 2-phenylethanol + NAD  (cytoplasm)
   Genes: YALI0A15147g
   Evidence: PMID 12702265
   Note: Reaction included due to orthology with S. cerevisiae gene, added by getModelFromHomology

52. aldehyde dehydrogenase (2-phenylethanol, NAD), EC 1.1.1.-, 1.1.1.1, 1.1.1.284
   0.00625338 prot_Q6CGT5 + H+ + NADH + phenylacetaldehyde -> 2-phenylethanol + NAD  (cytoplasm)
   Genes: YALI0A16379g
   Evidence: PMID 12702265
   Note: Reaction included due to orthology with S. cerevisiae gene, added by getModelFromHomology

53. aldehyde dehydrogenase (2-phenylethanol, NAD), EC 1.1.1.-, 1.1.1.1, 1.1.1.284
   0.00626569 prot_Q6C7T0 + H+ + NADH + phenylacetaldehyde -> 2-phenylethanol + NAD  (cytoplasm)
   Genes: YALI0D25630g
   Evidence: PMID 12702265
   Note: Reaction included due to orthology with S. cerevisiae gene, added by getModelFromHomology

54. aldehyde dehydrogenase (2-phenylethanol, NAD), EC 1.1.1.-, 1.1.1.1, 1.1.1.284
   0.00633759 prot_Q6C6P0 + H+ + NADH + phenylacetaldehyde -> 2-phenylethanol + NAD  (cytoplasm)
   Genes: YALI0E07766g
   Evidence: PMID 12702265
   Note: Reaction included due to orthology with S. cerevisiae gene, added by getModelFromHomology

55. aldehyde dehydrogenase (2-phenylethanol, NAD), EC 1.1.1.-, 1.1.1.1, 1.1.1.284
   0.00629725 prot_F2Z678 + H+ + NADH + phenylacetaldehyde -> 2-phenylethanol + NAD  (cytoplasm)
   Genes: YALI0E17787g
   Evidence: PMID 12702265
   Note: Reaction included due to orthology with S. cerevisiae gene, added by getModelFromHomology

56. aldehyde dehydrogenase (2-phenylethanol, NAD), EC 1.1.1.-, 1.1.1.1, 1.1.1.284
   0.32533 prot_Q6C297 + H+ + NADH + phenylacetaldehyde -> 2-phenylethanol + NAD  (cytoplasm)
   Genes: YALI0F09603g
   Evidence: PMID 12702265
   Note: Reaction included due to orthology with S. cerevisiae gene, added by getModelFromHomology

57. aldehyde dehydrogenase (2-phenylethanol, NAD), EC 1.1.1.1
   0.00624241 prot_Q6CGX5 [cytoplasm] + H+ [mitochondrion] + NADH [mitochondrion] + phenylacetaldehyde [mitochondrion] -> 2-phenylethanol [mitochondrion] + NAD [mitochondrion]
   Genes: YALI0A15147g
   Evidence: PMID 12499363
   Note: Reaction included due to orthology with S. cerevisiae gene, added by getModelFromHomology

58. aldehyde dehydrogenase (2-phenylethanol, NAD), EC 1.1.1.1
   0.00625338 prot_Q6CGT5 [cytoplasm] + H+ [mitochondrion] + NADH [mitochondrion] + phenylacetaldehyde [mitochondrion] -> 2-phenylethanol [mitochondrion] + NAD [mitochondrion]
   Genes: YALI0A16379g
   Evidence: PMID 12499363
   Note: Reaction included due to orthology with S. cerevisiae gene, added by getModelFromHomology

59. aldehyde dehydrogenase (2-phenylethanol, NAD), EC 1.1.1.1
   0.00626569 prot_Q6C7T0 [cytoplasm] + H+ [mitochondrion] + NADH [mitochondrion] + phenylacetaldehyde [mitochondrion] -> 2-phenylethanol [mitochondrion] + NAD [mitochondrion]
   Genes: YALI0D25630g
   Evidence: PMID 12499363
   Note: Reaction included due to orthology with S. cerevisiae gene, added by getModelFromHomology

60. aldehyde dehydrogenase (2-phenylethanol, NAD), EC 1.1.1.1
   0.00633759 prot_Q6C6P0 [cytoplasm] + H+ [mitochondrion] + NADH [mitochondrion] + phenylacetaldehyde [mitochondrion] -> 2-phenylethanol [mitochondrion] + NAD [mitochondrion]
   Genes: YALI0E07766g
   Evidence: PMID 12499363
   Note: Reaction included due to orthology with S. cerevisiae gene, added by getModelFromHomology

61. aldehyde dehydrogenase (2-phenylethanol, NAD), EC 1.1.1.1
   0.00629725 prot_F2Z678 [cytoplasm] + H+ [mitochondrion] + NADH [mitochondrion] + phenylacetaldehyde [mitochondrion] -> 2-phenylethanol [mitochondrion] + NAD [mitochondrion]
   Genes: YALI0E17787g
   Evidence: PMID 12499363
   Note: Reaction included due to orthology with S. cerevisiae gene, added by getModelFromHomology

62. aldehyde dehydrogenase (acetylaldehyde, NAD), EC 1.2.1.5
   0.0616875 prot_Q6CD79 [cytoplasm] + acetaldehyde [mitochondrion] + H2O [mitochondrion] + NAD [mitochondrion] -> acetate [mitochondrion] + 2 H+ [mitochondrion] + NADH [mitochondrion]
   Genes: YALI0C03025g
   Evidence: PMID 15256563
   Note: Reaction included due to orthology with S. cerevisiae gene, added by getModelFromHomology

63. aldehyde dehydrogenase (acetylaldehyde, NAD), EC 1.2.1.5
   0.0615799 prot_Q6C9V7 [cytoplasm] + acetaldehyde [mitochondrion] + H2O [mitochondrion] + NAD [mitochondrion] -> acetate [mitochondrion] + 2 H+ [mitochondrion] + NADH [mitochondrion]
   Genes: YALI0D07942g
   Evidence: PMID 15256563
   Note: Reaction included due to orthology with S. cerevisiae gene, added by getModelFromHomology

64. aldehyde dehydrogenase (acetylaldehyde, NAD), EC 1.2.1.5
   0.0654201 prot_Q6C7J6 [cytoplasm] + acetaldehyde [mitochondrion] + H2O [mitochondrion] + NAD [mitochondrion] -> acetate [mitochondrion] + 2 H+ [mitochondrion] + NADH [mitochondrion]
   Genes: YALI0E00264g
   Evidence: PMID 15256563
   Note: Reaction included due to orthology with S. cerevisiae gene, added by getModelFromHomology

65. aldehyde dehydrogenase (acetylaldehyde, NAD), EC 1.2.1.5
   0.0649028 prot_Q6C2W9 [cytoplasm] + acetaldehyde [mitochondrion] + H2O [mitochondrion] + NAD [mitochondrion] -> acetate [mitochondrion] + 2 H+ [mitochondrion] + NADH [mitochondrion]
   Genes: YALI0F04444g
   Evidence: PMID 15256563
   Note: Reaction included due to orthology with S. cerevisiae gene, added by getModelFromHomology

66. aldehyde dehydrogenase (acetylaldehyde, NADP), EC 1.2.1.5
   0.0616875 prot_Q6CD79 [cytoplasm] + acetaldehyde [mitochondrion] + H2O [mitochondrion] + NADP(+) [mitochondrion] -> acetate [mitochondrion] + 2 H+ [mitochondrion] + NADPH [mitochondrion]
   Genes: YALI0C03025g
   Evidence: PMID 15256563
   Note: Reaction included due to orthology with S. cerevisiae gene, added by getModelFromHomology

67. aldehyde dehydrogenase (acetylaldehyde, NADP), EC 1.2.1.5
   0.0615799 prot_Q6C9V7 [cytoplasm] + acetaldehyde [mitochondrion] + H2O [mitochondrion] + NADP(+) [mitochondrion] -> acetate [mitochondrion] + 2 H+ [mitochondrion] + NADPH [mitochondrion]
   Genes: YALI0D07942g
   Evidence: PMID 15256563
   Note: Reaction included due to orthology with S. cerevisiae gene, added by getModelFromHomology

68. aldehyde dehydrogenase (acetylaldehyde, NADP), EC 1.2.1.5
   0.0654201 prot_Q6C7J6 [cytoplasm] + acetaldehyde [mitochondrion] + H2O [mitochondrion] + NADP(+) [mitochondrion] -> acetate [mitochondrion] + 2 H+ [mitochondrion] + NADPH [mitochondrion]
   Genes: YALI0E00264g
   Evidence: PMID 15256563
   Note: Reaction included due to orthology with S. cerevisiae gene, added by getModelFromHomology

69. aldehyde dehydrogenase (acetylaldehyde, NADP), EC 1.2.1.5
   0.0649028 prot_Q6C2W9 [cytoplasm] + acetaldehyde [mitochondrion] + H2O [mitochondrion] + NADP(+) [mitochondrion] -> acetate [mitochondrion] + 2 H+ [mitochondrion] + NADPH [mitochondrion]
   Genes: YALI0F04444g
   Evidence: PMID 15256563
   Note: Reaction included due to orthology with S. cerevisiae gene, added by getModelFromHomology

70. aldehyde dehydrogenase (indole-3-acetaldehyde, NAD), EC 1.2.1.5
   0.0616875 prot_Q6CD79 [cytoplasm] + H2O [mitochondrion] + indol-3-ylacetaldehyde [mitochondrion] + NAD [mitochondrion] -> 2 H+ [mitochondrion] + indole-3-acetate [mitochondrion] + NADH [mitochondrion]
   Genes: YALI0C03025g
   Note: Reaction included due to orthology with S. cerevisiae gene, added by getModelFromHomology

71. aldehyde dehydrogenase (indole-3-acetaldehyde, NAD), EC 1.2.1.5
   0.0615799 prot_Q6C9V7 [cytoplasm] + H2O [mitochondrion] + indol-3-ylacetaldehyde [mitochondrion] + NAD [mitochondrion] -> 2 H+ [mitochondrion] + indole-3-acetate [mitochondrion] + NADH [mitochondrion]
   Genes: YALI0D07942g
   Note: Reaction included due to orthology with S. cerevisiae gene, added by getModelFromHomology

72. aldehyde dehydrogenase (indole-3-acetaldehyde, NAD), EC 1.2.1.5
   0.0654201 prot_Q6C7J6 [cytoplasm] + H2O [mitochondrion] + indol-3-ylacetaldehyde [mitochondrion] + NAD [mitochondrion] -> 2 H+ [mitochondrion] + indole-3-acetate [mitochondrion] + NADH [mitochondrion]
   Genes: YALI0E00264g
   Note: Reaction included due to orthology with S. cerevisiae gene, added by getModelFromHomology

73. aldehyde dehydrogenase (indole-3-acetaldehyde, NAD), EC 1.2.1.5
   0.0649028 prot_Q6C2W9 [cytoplasm] + H2O [mitochondrion] + indol-3-ylacetaldehyde [mitochondrion] + NAD [mitochondrion] -> 2 H+ [mitochondrion] + indole-3-acetate [mitochondrion] + NADH [mitochondrion]
   Genes: YALI0F04444g
   Note: Reaction included due to orthology with S. cerevisiae gene, added by getModelFromHomology

74. aldehyde dehydrogenase (indole-3-acetaldehyde, NADP), EC 1.2.1.4
   0.0616875 prot_Q6CD79 + H2O + indol-3-ylacetaldehyde + NADP(+) -> 2 H+ + indole-3-acetate + NADPH  (cytoplasm)
   Genes: YALI0C03025g
   Note: Reaction included due to orthology with S. cerevisiae gene, added by getModelFromHomology

75. aldehyde dehydrogenase (indole-3-acetaldehyde, NADP), EC 1.2.1.4
   0.0615799 prot_Q6C9V7 + H2O + indol-3-ylacetaldehyde + NADP(+) -> 2 H+ + indole-3-acetate + NADPH  (cytoplasm)
   Genes: YALI0D07942g
   Note: Reaction included due to orthology with S. cerevisiae gene, added by getModelFromHomology

76. aldehyde dehydrogenase (indole-3-acetaldehyde, NADP), EC 1.2.1.4
   0.0654201 prot_Q6C7J6 + H2O + indol-3-ylacetaldehyde + NADP(+) -> 2 H+ + indole-3-acetate + NADPH  (cytoplasm)
   Genes: YALI0E00264g
   Note: Reaction included due to orthology with S. cerevisiae gene, added by getModelFromHomology

77. aldehyde dehydrogenase (indole-3-acetaldehyde, NADP), EC 1.2.1.4
   0.0649028 prot_Q6C2W9 + H2O + indol-3-ylacetaldehyde + NADP(+) -> 2 H+ + indole-3-acetate + NADPH  (cytoplasm)
   Genes: YALI0F04444g
   Note: Reaction included due to orthology with S. cerevisiae gene, added by getModelFromHomology

78. aldehyde dehydrogenase (indole-3-acetaldehyde, NADP), EC 1.2.1.5
   0.0616875 prot_Q6CD79 [cytoplasm] + H2O [mitochondrion] + indol-3-ylacetaldehyde [mitochondrion] + NADP(+) [mitochondrion] -> 2 H+ [mitochondrion] + indole-3-acetate [mitochondrion] + NADPH [mitochondrion]
   Genes: YALI0C03025g
   Evidence: PMID 9675847
   Note: Reaction included due to orthology with S. cerevisiae gene, added by getModelFromHomology

79. aldehyde dehydrogenase (indole-3-acetaldehyde, NADP), EC 1.2.1.5
   0.0615799 prot_Q6C9V7 [cytoplasm] + H2O [mitochondrion] + indol-3-ylacetaldehyde [mitochondrion] + NADP(+) [mitochondrion] -> 2 H+ [mitochondrion] + indole-3-acetate [mitochondrion] + NADPH [mitochondrion]
   Genes: YALI0D07942g
   Evidence: PMID 9675847
   Note: Reaction included due to orthology with S. cerevisiae gene, added by getModelFromHomology

80. aldehyde dehydrogenase (indole-3-acetaldehyde, NADP), EC 1.2.1.5
   0.0654201 prot_Q6C7J6 [cytoplasm] + H2O [mitochondrion] + indol-3-ylacetaldehyde [mitochondrion] + NADP(+) [mitochondrion] -> 2 H+ [mitochondrion] + indole-3-acetate [mitochondrion] + NADPH [mitochondrion]
   Genes: YALI0E00264g
   Evidence: PMID 9675847
   Note: Reaction included due to orthology with S. cerevisiae gene, added by getModelFromHomology

81. aldehyde dehydrogenase (indole-3-acetaldehyde, NADP), EC 1.2.1.5
   0.0649028 prot_Q6C2W9 [cytoplasm] + H2O [mitochondrion] + indol-3-ylacetaldehyde [mitochondrion] + NADP(+) [mitochondrion] -> 2 H+ [mitochondrion] + indole-3-acetate [mitochondrion] + NADPH [mitochondrion]
   Genes: YALI0F04444g
   Evidence: PMID 9675847
   Note: Reaction included due to orthology with S. cerevisiae gene, added by getModelFromHomology